One subsystem of Path2Models BMID000000142411, a genome-scale metabolic model of Listeria monocytogenes serotype 1/2a (strain 10403S): 33 reactions and 27 genes.
The model assigns no subsystems; reactions are grouped by the KEGG pathway of their KEGG reaction, so a group may be only a fragment of its pathway. Arrows are two-way because the pipeline did not curate directions.

1. L-Glutamate:ammonia ligase (ADP-forming), EC 6.3.1.2
   H(+) + L-glutamine zwitterion + ADP + phosphate <=> NH4(+) + ATP + L-glutamate  (intracellular)
   Genes: LMRG_00749

2. L-Glutamate:NADP+ oxidoreductase (deaminating), EC 1.4.1.13, 1.4.1.2, 1.4.1.3, 1.4.1.4
   H2O + NADP(+) + L-glutamate <=> H(+) + NH4(+) + 2-oxoglutarate + NADPH  (intracellular)
   Genes: LMRG_00242 or LMRG_01044 or LMRG_02537 or LMRG_02538

3. N2-Acetyl-L-ornithine:2-oxoglutarate aminotransferase, EC 2.6.1.11
   2-oxoglutarate + N(2)-acetyl-L-ornithine zwitterion <=> 2-acetamido-5-oxopentanoate + L-glutamate  (intracellular)
   Genes: LMRG_01379

4. N-acetyl-L-glutamate-5-semialdehyde:NADP+ 5-oxidoreductase (phosphrylating), EC 1.2.1.38
   H(+) + N-acetyl-L-gamma-glutamyl phosphate(3-) + NADPH <=> 2-acetamido-5-oxopentanoate + NADP(+) + phosphate  (intracellular)
   Genes: LMRG_01376

5. L-Proline:NADP+ 5-oxidoreductase, EC 1.5.1.2
   2 H(+) + (S)-1-pyrroline-5-carboxylate + NADPH <=> L-proline + NADP(+)  (intracellular)
   Genes: LMRG_00089 or LMRG_00839

6. trans-4-Hydroxy-L-proline:NADP+ 5-oxidoreductase, EC 1.5.1.12, 1.5.1.2
   H(+) + H(+) + NADPH + 1-pyrroline-3-hydroxy-5-carboxylate <=> NADP(+) + trans-4-hydroxy-L-proline zwitterion  (intracellular)
   Genes: LMRG_00089 or LMRG_00839

7. trans-4-Hydroxy-L-proline:NAD+ 5-oxidoreductase, EC 1.5.1.12, 1.5.1.2
   H(+) + H(+) + NADH(2-) + 1-pyrroline-3-hydroxy-5-carboxylate <=> NAD(+) + trans-4-hydroxy-L-proline zwitterion  (intracellular)
   Genes: LMRG_00089 or LMRG_00839

8. trans-4-Hydroxy-L-proline:(acceptor) oxidoreductase, EC 1.5.-.-, 1.5.1.12, 1.5.99.8
   H(+) + FADH2 + 1-pyrroline-3-hydroxy-5-carboxylate <=> trans-4-hydroxy-L-proline zwitterion + FAD  (intracellular)
   Genes: LMRG_00089 or LMRG_00839

9. L-Proline:NAD+ 5-oxidoreductase, EC 1.5.1.2, 1.5.99.8
   H(+) + H(+) + NADH(2-) + (S)-1-pyrroline-5-carboxylate <=> L-proline + NAD(+)  (intracellular)
   Genes: LMRG_00089 or LMRG_00839

10. L-glutamate:NAD+ oxidoreductase (deaminating), EC 1.4.1.2, 1.4.1.3, 1.4.1.4
   H2O + NAD(+) + L-glutamate <=> H(+) + NADH(2-) + NH4(+) + 2-oxoglutarate  (intracellular)
   Genes: LMRG_00242 or LMRG_01044 or LMRG_02537 or LMRG_02538

11. L-erythro-4-hydroxyglutamate:2-oxoglutarate aminotransferase, EC 2.6.1.1, 2.6.1.23
   2-oxoglutarate + 4-hydroxy-L-glutamate(1-) <=> L-glutamate + D-4-hydroxy-2-oxoglutarate  (intracellular)
   Genes: LMRG_01044 or LMRG_01347

12. D-Aspartate:2-oxoglutarate aminotransferase, EC 2.6.1.21
   4-hydroxy-L-glutamate(1-) + oxaloacetate <=> D-4-hydroxy-2-oxoglutarate + D-aspartate(1-)  (intracellular)
   Genes: LMRG_01347 or LMRG_01044

13. D-4-Hydroxy-2-oxoglutarate glyoxylate-lyase, EC 4.1.1.3, 4.1.2.14, 4.1.3.16
   pyruvate + glyoxylate <=> D-4-hydroxy-2-oxoglutarate  (intracellular)
   Genes: LMRG_01116

14. acetyl-CoA:L-glutamate N-acetyltransferase, EC 2.1.4.1, 2.3.1.1
   H(+) + CoA + N-acetyl-L-glutamate(2-) <=> acetyl-CoA(4-) + L-glutamate  (intracellular)
   Genes: LMRG_01377

15. acetyl-CoA:putrescine N-acetyltransferase, EC 2.3.1.57
   H(+) + N-acetylputrescinium + CoA <=> putrescine + acetyl-CoA(4-)  (intracellular)
   Genes: LMRG_01848 or LMRG_02437

16. N-Acetylputrescine acetylhydrolase, EC 3.5.1.62
   putrescine + acetate <=> N-acetylputrescinium + H2O  (intracellular)
   Genes: LMRG_01848 or LMRG_02437

17. N2-Acetyl-L-ornithine:L-glutamate N-acetyltransferase, EC 2.3.1.35
   L-ornithinium(1+) + N-acetyl-L-glutamate(2-) <=> N(2)-acetyl-L-ornithine zwitterion + L-glutamate  (intracellular)
   Genes: LMRG_01377

18. N2-Acetyl-L-ornithine amidohydrolase, EC 3.5.1.14, 3.5.1.16
   H2O + N(2)-acetyl-L-ornithine zwitterion <=> L-ornithinium(1+) + acetate  (intracellular)
   Genes: LMRG_01377

19. Carbamoyl-phosphate:L-ornithine carbamoyltransferase, EC 2.1.3.3
   H(+) + L-citrulline zwitterion + phosphate <=> L-ornithinium(1+) + carbamoyl phosphate(2-)  (intracellular)
   Genes: LMRG_01380

20. ATP:carbamate phosphotransferase, EC 2.7.2.2
   2 H(+) + carbamoyl phosphate(2-) + ADP <=> CO(2) + NH4(+) + ATP  (intracellular)
   Genes: LMRG_02468

21. Carbon-dioxide:ammonia ligase (ADP-forming,carbamate-phosphorylating), EC 6.3.4.16
   3 H(+) + carbamoyl phosphate(2-) + 2 ADP + phosphate <=> CO(2) + NH4(+) + H2O + 2 ATP  (intracellular)
   Genes: LMRG_02468

22. 4-Guanidinobutanamide amidohydrolase, EC 3.5.1.4
   H2O + 4-guanidiniumylbutanamide(1+) <=> 4-guanidinobutanoic acid zwitterion + NH4(+)  (intracellular)
   Genes: LMRG_02147 or LMRG_02272

23. Agmatine iminohydrolase, EC 3.5.3.12
   H2O + agmatinium(2+) <=> N-carbamoylputrescinium(1+) + NH4(+)  (intracellular)
   Genes: LMRG_02467 or LMRG_02469

24. L-Arginine iminohydrolase, EC 3.5.3.15, 3.5.3.6
   H2O + L-argininium(1+) <=> NH4(+) + L-citrulline zwitterion  (intracellular)
   Genes: LMRG_02472

25. L-Citrulline:L-aspartate ligase (AMP-forming), EC 6.3.4.5
   H(+) + diphosphate(3-) + AMP + (N(omega)-L-arginino)succinate(1-) <=> L-citrulline zwitterion + ATP + L-aspartate(1-)  (intracellular)
   Genes: LMRG_01241

26. L-Arginine,NADPH:oxygen oxidoreductase (nitric-oxide-forming), EC 1.14.13.165, 1.14.13.39
   4 H2O + 2 L-citrulline zwitterion + 2 nitric oxide + 3 NADP(+) <=> H(+) + 4 dioxygen + 3 NADPH + 2 L-argininium(1+)  (intracellular)
   Genes: LMRG_02472

27. 2-(Nomega-L-arginino)succinate arginine-lyase (fumarate-forming), EC 4.3.2.1
   L-argininium(1+) + fumarate(2-) <=> (N(omega)-L-arginino)succinate(1-)  (intracellular)
   Genes: LMRG_01242

28. L-Glutamine amidohydrolase, EC 1.4.1.13, 1.4.7.1, 3.5.1.2, 3.5.1.38, 4.3.3.6, 6.3.5.4, 6.3.5.5
   H2O + L-glutamine zwitterion <=> NH4(+) + L-glutamate  (intracellular)
   Genes: LMRG_00749

29. ATP:L-glutamate 5-phosphotransferase, EC 2.7.2.11
   ATP + L-glutamate <=> L-gamma-glutamyl phosphate(2-) + ADP  (intracellular)
   Genes: LMRG_00709

30. L-glutamate-5-semialdehyde:NADP+ 5-oxidoreductase (phosphorylating), EC 1.2.1.41
   H(+) + L-gamma-glutamyl phosphate(2-) + NADPH <=> L-glutamic 5-semialdehyde zwitterion + NADP(+) + phosphate  (intracellular)
   Genes: LMRG_00708

31. L-proline:(acceptor) oxidoreductase, EC 1.5.99.8
   H(+) + AH2 + (S)-1-pyrroline-5-carboxylate <=> L-proline + an oxidized electron acceptor  (intracellular)
   Genes: LMRG_00089 or LMRG_00839

32. ATP:N-acetyl-L-glutamate 5-phosphotransferase, EC 2.7.2.8
   ATP + N-acetyl-L-glutamate(2-) <=> N-acetyl-L-gamma-glutamyl phosphate(3-) + ADP  (intracellular)
   Genes: LMRG_01378

33. Creatinine amidohydrolase, EC 3.5.2.10
   creatinine + H2O <=> creatine zwitterion  (intracellular)
   Genes: LMRG_02192

Subsystem: Arginine and proline metabolism